Pathway: Two-component system - Streptomyces sp. BRB040
KEGG pathway stbr02020
Organism: Streptomyces sp. BRB040 (Prokaryotes > Bacteria > Actinomycetota > Streptomyces)
The steps and any description are KEGG's general ones. This genome's genes are matched to them by orthology.
Only part of this genome's gene assignments is listed here.
Class: Environmental Information Processing > Signal transduction

Two-component signal transduction systems enable bacteria to sense, respond, and adapt to changes in their environment or in their intracellular state. Each two-component system consists of a sensor protein-histidine kinase (HK) and a response regulator (RR). In the prototypical two-component pathway, the sensor HK phosphorylates its own conserved His residue in response to a signal(s) in the environment. Subsequently, the phosphoryl group of HK is transferred onto a specific Asp residue on the RR. The activated RR can then effect changes in cellular physiology, often by regulating gene expression. Two-component pathways thus often enable cells to sense and respond to stimuli by inducing changes in transcription.

Interactions and regulation (reference wiring, genes placed by orthology)
afsQ2 activates mtrA by phosphorylation.
mtrA induces expression of dnaA.

Genes
ABDE16_00810: nitrate reductase subunit alpha [K00370; EC 1.7.5.1, 1.7.99.-]
ABDE16_06290: nitrate reductase subunit alpha [K00370; EC 1.7.5.1, 1.7.99.-]
ABDE16_14235: nitrate reductase subunit alpha [K00370; EC 1.7.5.1, 1.7.99.-]
narH (ABDE16_00815): (GenBank) nitrate reductase subunit beta [K00371; EC 1.7.5.1, 1.7.99.-]
narH (ABDE16_06295): (GenBank) nitrate reductase subunit beta [K00371; EC 1.7.5.1, 1.7.99.-]
narH (ABDE16_14230): (GenBank) nitrate reductase subunit beta [K00371; EC 1.7.5.1, 1.7.99.-]
narI (ABDE16_00825): (GenBank) respiratory nitrate reductase subunit gamma [K00374; EC 1.7.5.1, 1.7.99.-]
narI (ABDE16_06305): (GenBank) respiratory nitrate reductase subunit gamma [K00374; EC 1.7.5.1, 1.7.99.-]
narI (ABDE16_14220): (GenBank) respiratory nitrate reductase subunit gamma [K00374; EC 1.7.5.1, 1.7.99.-]
cydB (ABDE16_30575): cytochrome bd ubiquinol oxidase subunit II [K00426; EC 7.1.1.7]
ABDE16_05340: acetyl-CoA C-acetyltransferase [K00626; EC 2.3.1.9]
ABDE16_27890: pectinesterase family protein [K01051; EC 3.1.1.11]
ABDE16_36350: glycoside hydrolase family 9 protein [K01179; EC 3.2.1.4]
kdpA (ABDE16_17235): potassium-transporting ATPase potassium-binding subunit [K01546]
kdpB (ABDE16_17230): potassium-transporting ATPase ATP-binding subunit [K01547; EC 7.2.2.6]
glnA (ABDE16_25960): type I glutamate--ammonia ligase [K01915; EC 6.3.1.2]
pstS (ABDE16_19420): (GenBank) phosphate ABC transporter substrate-binding protein PstS [K02040]
ABDE16_24950: substrate-binding domain-containing protein [K02040]
dnaA (ABDE16_18345): chromosomal replication initiator protein [K02313]
whiG (ABDE16_09830): RNA polymerase sigma factor FliA [K02405]
uraH (ABDE16_20855): (GenBank) hydroxyisourate hydrolase [K07127; EC 3.5.2.17]
afsQ2 (ABDE16_14430): two-component system sensor histidine kinase AfsQ2 [K07654; EC 2.7.13.3]
mtrA (ABDE16_21995): two-component system, OmpR family, response regulator MtrA [K07670]
ABDE16_33520: tripartite tricarboxylate transporter permease [K07793]
ABDE16_33525: tripartite tricarboxylate transporter TctB family protein [K07794]
ABDE16_33530: tripartite tricarboxylate transporter substrate binding protein [K07795]
ABDE16_31235: ABC transporter permease [K09813]
ABDE16_32995: ABC transporter permease [K09813]
ABDE16_31240: ABC transporter ATP-binding protein [K09814; EC 7.6.2.-]
ABDE16_33000: ABC transporter ATP-binding protein [K09814; EC 7.6.2.-]
ABDE16_11200: cation:dicarboxylase symporter family transporter [K11103]
ABDE16_31730: HAMP domain-containing sensor histidine kinase [K18351; EC 2.7.13.3]
ABDE16_25920: endonuclease/exonuclease/phosphatase family protein [K18353]
ABDE16_32550: endonuclease/exonuclease/phosphatase family protein [K18353]
ABDE16_30650: low molecular weight protein-tyrosine-phosphatase [K25307; EC 3.1.3.48]
